Cardiolipin Biosynthesis CL(i-14:0/i-14:0/a-17:0/i-18:0) (SMP0062358, PW063310)

Organism: Homo sapiens
Category: Disease

Description:
Cardiolipin (CL) is an important component of the inner mitochondrial membrane where it constitutes about 20% of the total lipid composition. It is essential for the optimal function of numerous enzymes that are involved in mitochondrial energy metabolism. (Wikipedia) Cardiolipin biosynthesis occurs mainly in the mitochondria, but there also exists an alternative synthesis route for CDP-diacylglycerol that takes place in the endoplasmic reticulum. This second route may supplement this pathway. All membrane-localized enzymes are coloured dark green in the image. First, dihydroxyacetone phosphate (or glycerone phosphate) from glycolysis is used by the cytosolic enzyme glycerol-3-phosphate dehydrogenase [NAD(+)] to synthesize sn-glycerol 3-phosphate. Second, the mitochondrial outer membrane enzyme glycerol-3-phosphate acyltransferase esterifies an acyl-group to the sn-1 position of sn-glycerol 3-phosphate to form 1-acyl-sn-glycerol 3-phosphate (lysophosphatidic acid or LPA). Third, the enzyme 1-acyl-sn-glycerol-3-phosphate acyltransferase converts LPA into phosphatidic acid (PA or 1,2-diacyl-sn-glycerol 3-phosphate) by esterifying an acyl-group to the sn-2 position of the glycerol backbone. PA is then transferred to the inner mitochondrial membrane to continue cardiolipin synthesis. Fourth, magnesium-dependent phosphatidate cytidylyltransferase catalyzes the conversion of PA into CDP-diacylglycerol. Fifth, CDP-diacylglycerol--glycerol-3-phosphate 3-phosphatidyltransferase synthesizes phosphatidylglycerophosphate (PGP). Sixth, phosphatidylglycerophosphatase and protein-tyrosine phosphatase dephosphorylates PGP to form phosphatidylglycerol (PG). Last, cardiolipin synthase catalyzes the synthesis of cardiolipin by transferring a phosphatidyl group from a second CDP-diacylglycerol to PG. It requires a divalent metal cation cofactor. Newly synthesized cardiolipins undergo remodeling, a process carried out by the enzyme tafazzin. A mutated tafazzin gene disrupts this post-synthetic remodeling and causes Barth syndrome (BTHS), an X-linked human disease (PMID: 16973164). BTHS patients seem to lack acyl specificity and consequently, many potential cardiolipin species can exist (PMID: 16226238).

Proteins:
Phosphatidate cytidylyltransferase 2 (CDS2, O95674); Cardiolipin synthase (CRLS1, Q9UJA2); CDP-diacylglycerol--glycerol-3-phosphate 3-phosphatidyltransferase, mitochondrial (PGS1, Q32NB8); Glycerol-3-phosphate acyltransferase 1, mitochondrial (GPAM, Q9HCL2); Glycerol-3-phosphate dehydrogenase [NAD(+)], cytoplasmic (GPD1, P21695); Phosphatidylglycerophosphatase and protein-tyrosine phosphatase 1 (PTPMT1, Q8WUK0); 1-acyl-sn-glycerol-3-phosphate acyltransferase epsilon (AGPAT5, Q9NUQ2)

Metabolites:
CDP-DG(a-17:0/i-18:0); CDP-DG(i-14:0/i-14:0); CL(i-14:0/i-14:0/a-17:0/i-18:0); Coenzyme A; Cytidine monophosphate; Cytidine triphosphate; Dihydroxyacetone phosphate; Glycerol 3-phosphate; Hydrogen Ion; Isotetradecanoyl-CoA; LPA(i-14:0/0:0); NAD; NADH; PA(i-14:0/i-14:0); PG(i-14:0/i-14:0); PGP(i-14:0/i-14:0); Phosphate; Pyrophosphate; Water

Reactions and transport:
1. NADH + Dihydroxyacetone phosphate + Hydrogen Ion => NAD + Glycerol 3-phosphate; catalysed by Glycerol-3-phosphate dehydrogenase [NAD(+)], cytoplasmic (GPD1)
2. Isotetradecanoyl-CoA + Glycerol 3-phosphate => Coenzyme A + LPA(i-14:0/0:0); catalysed by Glycerol-3-phosphate acyltransferase 1, mitochondrial (GPAM)
3. LPA(i-14:0/0:0) + Isotetradecanoyl-CoA => Coenzyme A + PA(i-14:0/i-14:0); catalysed by 1-acyl-sn-glycerol-3-phosphate acyltransferase epsilon (AGPAT5)
4. PA(i-14:0/i-14:0) + Cytidine triphosphate => CDP-DG(i-14:0/i-14:0) + Pyrophosphate; catalysed by Phosphatidate cytidylyltransferase 2 (CDS2); EC 2.7.7.41
5. CDP-DG(i-14:0/i-14:0) + Glycerol 3-phosphate => Cytidine monophosphate + PGP(i-14:0/i-14:0); catalysed by CDP-diacylglycerol--glycerol-3-phosphate 3-phosphatidyltransferase, mitochondrial (PGS1); EC 2.7.8.5
6. PGP(i-14:0/i-14:0) + Water => PG(i-14:0/i-14:0) + Phosphate; catalysed by Phosphatidylglycerophosphatase and protein-tyrosine phosphatase 1 (PTPMT1)
7. PG(i-14:0/i-14:0) + CDP-DG(a-17:0/i-18:0) => Cytidine monophosphate + CL(i-14:0/i-14:0/a-17:0/i-18:0); catalysed by Cardiolipin synthase (CRLS1)

Linked pathways:
Glycolysis via Dihydroxyacetone phosphate

References:
PMID 16678169, PMID 21173190, PMID 22409430, PMID 18238778, PMID 16460752, PMID 24549054, PMID 7772607, PMID 14702039, PMID 17974005